Pathway: 2-Oxocarboxylic acid metabolism - Paludisphaera borealis
KEGG pathway pbor01210
Organism: Paludisphaera borealis (Prokaryotes > Bacteria > Planctomycetota > Paludisphaera)
Genes are placed on KEGG's reference pathway by orthology. The organism may not use every step.
Class: Pathway map

2-Oxocarboxylic acids, also called 2-oxo acids and alpha-keto acids, are the most elementary set of metabolites that includes pyruvate (2-oxopropanoate), 2-oxobutanoate, oxaloacetate (2-oxosuccinate) and 2-oxoglutarate. This diagram illustrates the architecture of chain extension and modification reaction modules for 2-oxocarboxylic acids. The chain extension module RM001 is a tricarboxylic pathway where acetyl-CoA derived carbon is used to extend the chain length by one. The chain modification modules RM002 (including RM032) and RM033, together with a reductive amination step (RC00006 or RC00036), generate basic and branched-chain amino acids, respectively. The modification module RM030 is used in the biosynthesis of glucosinolates, a class of plant secondary metabolites, for conversion to oxime followed by addition of thio-glucose moiety. Furthermore, the chain extension from 2-oxoadipate to 2-oxosuberate is followed by coenzyme B biosynthesis in methonogenic archaea.

## Valine/isoleucine biosynthesis, pyruvate => valine / 2-oxobutanoate => isoleucine (module M00019, complete in this genome)
Step 1: Pyruvate => (S)-2-Acetolactate. (S)-2-Acetolactate + CO2 <=> 2 Pyruvate (R00226, EC 2.2.1.6). Catalysed by acetolactate synthase I/II/III large subunit: ilvG (BSF38_01224), ilvB (BSF38_02440); acetolactate synthase I/III small subunit: ilvH (BSF38_05610).
Step 2: (S)-2-Acetolactate <=> 3-Hydroxy-3-methyl-2-oxobutanoic acid (R05071, EC 1.1.1.86). Catalysed by ketol-acid reductoisomerase: ilvC (BSF38_05611).
Step 3: 3-Hydroxy-3-methyl-2-oxobutanoic acid => (R)-2,3-Dihydroxy-3-methylbutanoate. (R)-2,3-Dihydroxy-3-methylbutanoate + NADP+ <=> 3-Hydroxy-3-methyl-2-oxobutanoic acid + NADPH + H+ (R04440, EC 1.1.1.86). Catalysed by ketol-acid reductoisomerase: ilvC.
  Alternative to steps 2-3: (S)-2-Acetolactate => (R)-2,3-Dihydroxy-3-methylbutanoate. (R)-2,3-Dihydroxy-3-methylbutanoate + NADP+ <=> (S)-2-Acetolactate + NADPH + H+ (R04439, EC 1.1.1.86). Catalysed by ketol-acid reductoisomerase: ilvC.
Step 4: (R)-2,3-Dihydroxy-3-methylbutanoate => 3-Methyl-2-oxobutanoic acid. (R)-2,3-Dihydroxy-3-methylbutanoate <=> 3-Methyl-2-oxobutanoic acid + H2O (R04441, EC 4.2.1.9). Catalysed by dihydroxy-acid dehydratase: ilvD_1 (BSF38_04741).
Step 5: 3-Methyl-2-oxobutanoic acid <=> L-Valine. L-Valine + 2-Oxoglutarate <=> 3-Methyl-2-oxobutanoic acid + L-Glutamate (R01214, EC 2.6.1.42). Catalysed by branched-chain amino acid aminotransferase: ilvE_1 (BSF38_00814), ilvE_2 (BSF38_01164).
Step 6: New starting compound: 2-Oxobutanoate => (S)-2-Aceto-2-hydroxybutanoate. Pyruvate + 2-Oxobutanoate <=> (S)-2-Aceto-2-hydroxybutanoate + CO2 (R08648, EC 2.2.1.6). Catalysed by acetolactate synthase I/II/III large subunit: ilvG, ilvB; acetolactate synthase I/III small subunit: ilvH.
Step 7: (S)-2-Aceto-2-hydroxybutanoate <=> (R)-3-Hydroxy-3-methyl-2-oxopentanoate (R05069, EC 1.1.1.86). Catalysed by ketol-acid reductoisomerase: ilvC.
Step 8: (R)-3-Hydroxy-3-methyl-2-oxopentanoate => (R)-2,3-Dihydroxy-3-methylpentanoate. (R)-2,3-Dihydroxy-3-methylpentanoate + NADP+ <=> (R)-3-Hydroxy-3-methyl-2-oxopentanoate + NADPH + H+ (R05068, EC 1.1.1.86). Catalysed by ketol-acid reductoisomerase: ilvC.
Step 9: (R)-2,3-Dihydroxy-3-methylpentanoate => (S)-3-Methyl-2-oxopentanoic acid. (R)-2,3-Dihydroxy-3-methylpentanoate <=> (S)-3-Methyl-2-oxopentanoic acid + H2O (R05070, EC 4.2.1.9). Catalysed by dihydroxy-acid dehydratase: ilvD_1.
Step 10: (S)-3-Methyl-2-oxopentanoic acid <=> L-Isoleucine. L-Isoleucine + 2-Oxoglutarate <=> (S)-3-Methyl-2-oxopentanoic acid + L-Glutamate (R02199, EC 2.6.1.42). Catalysed by branched-chain amino acid aminotransferase: ilvE_1, ilvE_2.

## Citrate cycle, first carbon oxidation, oxaloacetate => 2-oxoglutarate (module M00010, complete in this genome)
Step 1: Oxaloacetate + Acetyl-CoA => Citrate. Citrate + CoA <=> Acetyl-CoA + H2O + Oxaloacetate (R00351, EC 2.3.3.1). Catalysed by citrate synthase: gltA2 (BSF38_04372).
Step 2: Citrate => Isocitrate. Citrate <=> cis-Aconitate + H2O (R01325, EC 4.2.1.3). Catalysed by aconitate hydratase A / 2-methylisocitrate dehydratase: acn (BSF38_05005). Then: Isocitrate <=> cis-Aconitate + H2O (R01900, EC 4.2.1.3). Catalysed by aconitate hydratase A / 2-methylisocitrate dehydratase: acn. Alternatively: Citrate <=> Isocitrate (R01324, EC 4.2.1.3). Catalysed by aconitate hydratase A / 2-methylisocitrate dehydratase: acn.
Step 3: Isocitrate => 2-Oxoglutarate. Isocitrate + NADP+ <=> Oxalosuccinate + NADPH + H+ (R01899, EC 1.1.1.42). Catalysed by isocitrate dehydrogenase: icd (BSF38_05487). Then: Oxalosuccinate <=> 2-Oxoglutarate + CO2 (R00268, EC 1.1.1.42). Catalysed by isocitrate dehydrogenase: icd. Alternatively: Isocitrate + NADP+ <=> 2-Oxoglutarate + CO2 + NADPH + H+ (R00267, EC 1.1.1.42). Catalysed by isocitrate dehydrogenase: icd. Alternatively: Isocitrate + NAD+ <=> 2-Oxoglutarate + CO2 + NADH + H+ (R00709, EC 1.1.1.41). Catalysed by isocitrate dehydrogenase (NAD+): hicd (BSF38_05134).

## Ornithine biosynthesis, glutamate => ornithine (module M00028, complete in this genome)
Step 1: L-Glutamate => N-Acetyl-L-glutamate. Acetyl-CoA + L-Glutamate <=> CoA + N-Acetyl-L-glutamate (R00259, EC 2.3.1.1). Catalysed by amino-acid N-acetyltransferase: argA (BSF38_00525); glutamate N-acetyltransferase / amino-acid N-acetyltransferase: argJ (BSF38_04380).
Step 2: N-Acetyl-L-glutamate => N-Acetyl-L-glutamate 5-phosphate. ATP + N-Acetyl-L-glutamate <=> ADP + N-Acetyl-L-glutamate 5-phosphate (R02649, EC 2.7.2.8). Catalysed by acetylglutamate kinase: argB (BSF38_04373).
Step 3: N-Acetyl-L-glutamate 5-phosphate => N-Acetyl-L-glutamate 5-semialdehyde. N-Acetyl-L-glutamate 5-semialdehyde + Orthophosphate + NADP+ <=> N-Acetyl-L-glutamate 5-phosphate + NADPH + H+ (R03443, EC 1.2.1.38). Catalysed by N-acetyl-gamma-glutamyl-phosphate reductase: argC (BSF38_04968).
Step 4: N-Acetyl-L-glutamate 5-semialdehyde => N-Acetylornithine. N-Acetylornithine + 2-Oxoglutarate <=> N-Acetyl-L-glutamate 5-semialdehyde + L-Glutamate (R02283, EC 2.6.1.11). Catalysed by acetylornithine/N-succinyldiaminopimelate aminotransferase: argD_2 (BSF38_04374).
Step 5: N-Acetylornithine => L-Ornithine. N-Acetylornithine + L-Glutamate <=> L-Ornithine + N-Acetyl-L-glutamate (R02282, EC 2.3.1.35). Catalysed by glutamate N-acetyltransferase / amino-acid N-acetyltransferase: argJ.

## Leucine biosynthesis, 2-oxoisovalerate => 2-oxoisocaproate (module M00432, complete in this genome)
Step 1: 3-Methyl-2-oxobutanoic acid + Acetyl-CoA => alpha-Isopropylmalate. alpha-Isopropylmalate + CoA <=> Acetyl-CoA + 3-Methyl-2-oxobutanoic acid + H2O (R01213, EC 2.3.3.13). Catalysed by 2-isopropylmalate synthase: cimA (BSF38_00972), leuA (BSF38_04259).
Step 2: alpha-Isopropylmalate => (2R,3S)-3-Isopropylmalate. alpha-Isopropylmalate <=> 2-Isopropylmaleate + H2O (R03968, EC 4.2.1.33). Catalysed by 3-isopropylmalate/(R)-2-methylmalate dehydratase large subunit: leuC (BSF38_05787); 3-isopropylmalate/(R)-2-methylmalate dehydratase small subunit: leuD1 (BSF38_05788). Then: (2R,3S)-3-Isopropylmalate <=> 2-Isopropylmaleate + H2O (R04001, EC 4.2.1.33). Catalysed by 3-isopropylmalate/(R)-2-methylmalate dehydratase large subunit: leuC; 3-isopropylmalate/(R)-2-methylmalate dehydratase small subunit: leuD1.
Step 3: (2R,3S)-3-Isopropylmalate => 4-Methyl-2-oxopentanoate. (2R,3S)-3-Isopropylmalate + NAD+ <=> (2S)-2-Isopropyl-3-oxosuccinate + NADH + H+ (R04426, EC 1.1.1.85). Catalysed by 3-isopropylmalate dehydrogenase: dmlA (BSF38_04834). Then: 4-Methyl-2-oxopentanoate + CO2 <=> (2S)-2-Isopropyl-3-oxosuccinate (R01652). Non-enzymatic.

## Isoleucine biosynthesis, pyruvate => 2-oxobutanoate (module M00535, partly present)
Step 1: Pyruvate => (R)-2-Methylmalate. Reaction R07399. No gene is listed for this step.
Step 2: (R)-2-Methylmalate => 2-Methylmaleate. (R)-2-Methylmalate <=> 2-Methylmaleate + H2O (R03896, EC 4.2.1.35). Catalysed by 3-isopropylmalate/(R)-2-methylmalate dehydratase large subunit: leuC; 3-isopropylmalate/(R)-2-methylmalate dehydratase small subunit: leuD1.
Step 3: 2-Methylmaleate => D-erythro-3-Methylmalate. 2-Methylmaleate + H2O <=> D-erythro-3-Methylmalate (R03898, EC 4.2.1.35). Catalysed by 3-isopropylmalate/(R)-2-methylmalate dehydratase large subunit: leuC; 3-isopropylmalate/(R)-2-methylmalate dehydratase small subunit: leuD1.
Step 4: D-erythro-3-Methylmalate => 2-Oxobutanoate. 2-Oxobutanoate + CO2 + NADH + H+ <=> D-erythro-3-Methylmalate + NAD+ (R00994, EC 1.1.1.85). Catalysed by 3-isopropylmalate dehydrogenase: dmlA.

## Further reactions
  L-Aspartate => 4-Phospho-L-aspartate. ATP + L-Aspartate <=> ADP + 4-Phospho-L-aspartate (R00480, EC 2.7.2.4). Catalysed by aspartate kinase: BSF38_03091.
  4-Phospho-L-aspartate => L-Aspartate 4-semialdehyde. L-Aspartate 4-semialdehyde + Orthophosphate + NADP+ <=> 4-Phospho-L-aspartate + NADPH + H+ (R02291, EC 1.2.1.11). Catalysed by aspartate-semialdehyde dehydrogenase: asd (BSF38_04755).
  Links 2-Oxoglutarate + L-Phenylalanine and L-Glutamate + Phenylpyruvate. L-Phenylalanine + 2-Oxoglutarate <=> Phenylpyruvate + L-Glutamate (R00694, EC 2.6.1.1). Catalysed by aspartate aminotransferase: BSF38_05068.
  Links 2-Oxoglutarate + L-Tyrosine and L-Glutamate + 3-(4-Hydroxyphenyl)pyruvate. L-Tyrosine + 2-Oxoglutarate <=> 3-(4-Hydroxyphenyl)pyruvate + L-Glutamate (R00734, EC 2.6.1.1). Catalysed by aspartate aminotransferase: BSF38_05068.
  2-Oxoglutarate => Succinyl-CoA. 2 Reduced ferredoxin + Succinyl-CoA + CO2 + 2 H+ <=> 2 Oxidized ferredoxin + 2-Oxoglutarate + CoA (R01197, EC 1.2.7.11, 1.2.7.3). Catalysed by 2-oxoglutarate/2-oxoacid ferredoxin oxidoreductase subunit alpha: korA (BSF38_00498); 2-oxoglutarate/2-oxoacid ferredoxin oxidoreductase subunit beta: korB (BSF38_00499).
  2-Oxoglutarate => Succinyl-CoA. 2-Oxoglutarate + CoA + NAD+ <=> Succinyl-CoA + CO2 + NADH + H+ (R08549, EC 1.2.1.105). Catalysed by 2-oxoglutarate dehydrogenase E1 component: kgd (BSF38_04414); dihydrolipoyl dehydrogenase: lpd3_1 (BSF38_04416), lpd3_2 (BSF38_05552); 2-oxoglutarate dehydrogenase E2 component (dihydrolipoamide succinyltransferase): sucB (BSF38_04415).
  2-Oxoadipate => Glutaryl-CoA. 2-Oxoadipate + CoA + NAD+ <=> Glutaryl-CoA + CO2 + NADH + H+ (R01933, EC 1.2.1.-). Catalysed by dihydrolipoyl dehydrogenase: lpd3_1, lpd3_2; 2-oxoglutarate dehydrogenase E2 component (dihydrolipoamide succinyltransferase): sucB.
  2-Oxoadipate <=> L-2-Aminoadipate. L-2-Aminoadipate + 2-Oxoglutarate <=> 2-Oxoadipate + L-Glutamate (R01939, EC 2.6.1.39). Catalysed by 2-aminoadipate transaminase: lysN (BSF38_01254).
  Pyruvate => Acetyl-CoA. Pyruvate + CoA + NAD+ <=> Acetyl-CoA + CO2 + NADH + H+ (R00209, EC 1.2.1.104). Catalysed by pyruvate dehydrogenase E1 component subunit alpha: acoA_2 (BSF38_05555); pyruvate dehydrogenase E1 component subunit beta: bfmBAB_2 (BSF38_05554); dihydrolipoyl dehydrogenase: lpd3_1, lpd3_2; pyruvate dehydrogenase E2 component (dihydrolipoyllysine-residue acetyltransferase): pdhC_1 (BSF38_00803), pdhC_2 (BSF38_05553).
  Pyruvate => Acetyl-CoA. 2 Reduced ferredoxin + Acetyl-CoA + CO2 + 2 H+ <=> 2 Oxidized ferredoxin + Pyruvate + CoA (R01196, EC 1.2.7.11). Catalysed by 2-oxoglutarate/2-oxoacid ferredoxin oxidoreductase subunit alpha: korA; 2-oxoglutarate/2-oxoacid ferredoxin oxidoreductase subunit beta: korB.
  (S)-2-Acetolactate => (R)-Acetoin. (S)-2-Acetolactate <=> (R)-Acetoin + CO2 (R02948, EC 4.1.1.5). Catalysed by acetolactate decarboxylase: alsD (BSF38_03285).
  3-Methyl-2-oxobutanoic acid => 2-Methylpropanoyl-CoA. 3-Methyl-2-oxobutanoic acid + CoA + NAD+ <=> 2-Methylpropanoyl-CoA + CO2 + NADH + H+ (R01210, EC 1.2.1.25). Catalysed by dihydrolipoyl dehydrogenase: lpd3_1, lpd3_2.
  2-Oxobutanoate <=> (S)-2-Aminobutanoate. (S)-2-Aminobutanoate + 2-Oxoglutarate <=> 2-Oxobutanoate + L-Glutamate (R10991, EC 2.6.1.42). Catalysed by branched-chain amino acid aminotransferase: ilvE_1, ilvE_2.
  (S)-3-Methyl-2-oxopentanoic acid => (S)-2-Methylbutanoyl-CoA. (S)-3-Methyl-2-oxopentanoic acid + CoA + NAD+ <=> (S)-2-Methylbutanoyl-CoA + CO2 + NADH + H+ (R03171, EC 1.2.1.25). Catalysed by dihydrolipoyl dehydrogenase: lpd3_1, lpd3_2.
  Oxaloacetate <=> L-Aspartate. L-Aspartate + 2-Oxoglutarate <=> Oxaloacetate + L-Glutamate (R00355, EC 2.6.1.1). Catalysed by aspartate aminotransferase: BSF38_05068.
  alpha-Isopropylmalate => (2R,3S)-3-Isopropylmalate. (2R,3S)-3-Isopropylmalate <=> alpha-Isopropylmalate (R10170, EC 4.2.1.33). Catalysed by 3-isopropylmalate/(R)-2-methylmalate dehydratase large subunit: leuC; 3-isopropylmalate/(R)-2-methylmalate dehydratase small subunit: leuD1.
  (2R,3S)-3-Isopropylmalate => 4-Methyl-2-oxopentanoate. (2R,3S)-3-Isopropylmalate + NAD+ <=> 4-Methyl-2-oxopentanoate + CO2 + NADH + H+ (R10052, EC 1.1.1.85). Catalysed by 3-isopropylmalate dehydrogenase: dmlA.
  4-Methyl-2-oxopentanoate <=> L-Leucine. L-Leucine + 2-Oxoglutarate <=> 4-Methyl-2-oxopentanoate + L-Glutamate (R01090, EC 2.6.1.42). Catalysed by branched-chain amino acid aminotransferase: ilvE_1, ilvE_2.
  4-Methyl-2-oxopentanoate => 3-Methylbutanoyl-CoA. 4-Methyl-2-oxopentanoate + CoA + NAD+ <=> 3-Methylbutanoyl-CoA + CO2 + NADH + H+ (R01651, EC 1.2.1.25). Catalysed by dihydrolipoyl dehydrogenase: lpd3_1, lpd3_2.
  L-Alanine <=> Pyruvate. L-Alanine + Glyoxylate <=> Pyruvate + Glycine (R00369, EC 2.6.1.-). Catalysed by 2-aminoadipate transaminase: lysN.
  2-(2'-Methylthio)ethylmalic acid <=> 3-(2'-Methylthio)ethylmalic acid (R08620, EC 4.2.1.170). Catalysed by 3-isopropylmalate/(R)-2-methylmalate dehydratase large subunit: leuC.
  Links 2-Oxo-5-methylthiopentanoic acid and Homomethionine. 2-Oxo-5-methylthiopentanoic acid + L-Amino acid <=> Homomethionine + 2-Oxo acid (R08622, EC 2.6.1.-). Catalysed by branched-chain amino acid aminotransferase: ilvE_1, ilvE_2.
  2-(3'-Methylthio)propylmalic acid <=> 3-(3'-Methylthio)propylmalic acid (R08624, EC 4.2.1.170). Catalysed by 3-isopropylmalate/(R)-2-methylmalate dehydratase large subunit: leuC.
  Links 2-Oxo-6-methylthiohexanoic acid and Dihomomethionine. 2-Oxo-6-methylthiohexanoic acid + L-Amino acid <=> Dihomomethionine + 2-Oxo acid (R08626, EC 2.6.1.-). Catalysed by branched-chain amino acid aminotransferase: ilvE_1, ilvE_2.
  2-(4'-Methylthio)butylmalic acid <=> 3-(4'-Methylthio)butylmalic acid (R08628, EC 4.2.1.170). Catalysed by 3-isopropylmalate/(R)-2-methylmalate dehydratase large subunit: leuC.
  2-(5'-Methylthio)pentylmalic acid <=> 3-(5'-Methylthio)pentylmalic acid (R08634, EC 4.2.1.170). Catalysed by 3-isopropylmalate/(R)-2-methylmalate dehydratase large subunit: leuC.
  2-(6'-Methylthio)hexylmalic acid <=> 3-(6'-Methylthio)hexylmalic acid (R08641, EC 4.2.1.170). Catalysed by 3-isopropylmalate/(R)-2-methylmalate dehydratase large subunit: leuC.
  2-(7'-Methylthio)heptylmalic acid <=> 3-(7'-Methylthio)heptylmalic acid (R08645, EC 4.2.1.170). Catalysed by 3-isopropylmalate/(R)-2-methylmalate dehydratase large subunit: leuC.

## Modules complete in this genome
  Valine/isoleucine biosynthesis, pyruvate => valine / 2-oxobutanoate => isoleucine (M00019)
  Ornithine biosynthesis, glutamate => ornithine (M00028)
  Citrate cycle, first carbon oxidation, oxaloacetate => 2-oxoglutarate (M00010)
  Citrate cycle, second carbon oxidation, 2-oxoglutarate => oxaloacetate (M00011)
  Leucine biosynthesis, 2-oxoisovalerate => 2-oxoisocaproate (M00432)
  Pyruvate oxidation, pyruvate => acetyl-CoA (M00307)
